One subsystem of AGORA2 Staphylococcus aureus subsp aureus C101, a genome-scale metabolic model of Staphylococcus aureus subsp aureus C101, version 2.01: 3 reactions and 2 genes.

1. 6, 7-Dihydropteridine Reductase, EC 1.5.1.34
   6,7-dihydrobiopterin + proton + Nicotinamide adenine dinucleotide - reduced -> Nicotinamide adenine dinucleotide + 5,6,7,8-tetrahydrobiopterin  (cytosol)
   Genes: SARG_RS17490
   MetaNetX MNXR97436

2. GTP Cyclohydrolase I, EC 3.5.4.16
   GTP + Water -> 7,8-dihydroneopterin 3-triphosphate(4-) + Formate + proton  (cytosol)
   Genes: 585149.6.697_2.peg
   Rhea 17476; KEGG R00424; MetaNetX MNXR100453

3. NADPH:6, 7-Dihydropteridine Oxidoreductase Ec:1.5.1.34
   6,7-dihydrobiopterin + proton + Nicotinamide adenine dinucleotide phosphate - reduced -> Nicotinamide adenine dinucleotide phosphate + 5,6,7,8-tetrahydrobiopterin  (cytosol)
   Genes: SARG_RS17490
   MetaNetX MNXR105334

Subsystem: Tetrahydrobiopterin metabolism